Vitamin B12 metabolism in Pseudomonas stutzeri ATCC 14405 CCUG 16156
Subsystem of AGORA2 Pseudomonas stutzeri ATCC 14405 CCUG 16156, a genome-scale metabolic model of Pseudomonas stutzeri ATCC 14405 CCUG 16156, version 2.01. It holds 32 reactions and 32 genes.
Reactions are grouped by the subsystem they have in other AGORA2 strains.

- ATP + Cobinamide + H+ <-> Adenosyl cobinamide + triphosphate(5-) in the cytoplasm. Cobinamide adenyltransferase (EC 2.5.1.17), encoded by PSTZOBELL_RS13810. MetaNetX MNXR81868.
- Adenosyl cobinamide + ATP -> Adenosyl cobinamide phosphate + ADP + H+ in the cytoplasm. Adenosyl cobinamide kinase (EC 2.7.1.156), encoded by PSTZOBELL_RS13845. MetaNetX MNXR81559.
- Adenosyl cobinamide phosphate + GTP + H+ -> Adenosine-GDP-cobinamide + Diphosphate in the cytoplasm. Adenosyl cobinamide phosphate guanyltransferase (EC 2.7.1.156), encoded by 32042.3.2774_35.peg. MetaNetX MNXR356.
- Adenosine-GDP-cobinamide + N1-(alpha-D-ribosyl)-5,6-dimethylbenzimidazole -> Adenosylcobalamin + GMP + H+ in the cytoplasm. Adenosylcobalamin 5-phosphate synthase (EC 3.1.3.73), encoded by 32042.3.2777_38.peg. MetaNetX MNXR81563.
- Adenosyl cobinamide + GTP -> Adenosyl cobinamide phosphate + GDP + H+ in the cytoplasm. Adenosyl cobinamide kinase (GTP) (EC 2.7.1.156), encoded by PSTZOBELL_RS13845. MetaNetX MNXR85460.
- S-Adenosyl-L-methionine + cobalt-precorrin 3 -> S-Adenosyl-L-homocysteine + cobalt-precorrin 4 in the cytoplasm. precorrin-3B C17-methyltransferase (EC 2.1.1.131), encoded by 32042.3.3132_7_8.peg or 32042.3.3132_7_8.peg. MetaNetX MNXR68567.
- S-Adenosyl-L-methionine + Precorrin 1 <-> S-Adenosyl-L-homocysteine + dihydrosirohydrochlorin in the cytoplasm. S adenosyl L methionine precorrin 1 C methyltransferase, encoded by PSTZOBELL_RS08380 or PSTZOBELL_RS00975 or PSTZOBELL_RS03075. MetaNetX MNXR6043.
- S-Adenosyl-L-methionine + Uroporphyrinogen III <-> S-Adenosyl-L-homocysteine + H+ + Precorrin 1 in the cytoplasm. S adenosyl L methionine uroporphyrinogen III C methyltransferase, encoded by PSTZOBELL_RS03075 or PSTZOBELL_RS08380 or PSTZOBELL_RS00975. MetaNetX MNXR5475.
- S-Adenosyl-L-methionine + dihydrosirohydrochlorin -> S-Adenosyl-L-homocysteine + H+ + Precorrin 3 A in the cytoplasm. precorrin-2 C20-methyltransferase (EC 2.1.1.130), encoded by 32042.3.3133.peg. MetaNetX MNXR4115.
- H+ + 0.5 O2 + Precorrin 3 A -> Precorrin 3B in the cytoplasm. Cobalamin biosynthesis protein CobG (EC 1.14.13.83), encoded by 32042.3.3135_40.peg. MetaNetX MNXR84093.
- S-Adenosyl-L-methionine + Precorrin 3B -> S-Adenosyl-L-homocysteine + 3 H+ + Precorrin 4 in the cytoplasm. precorrin-3B C17-methyltransferase (EC 2.1.1.131), encoded by 32042.3.3132_7_8.peg or 32042.3.3132_7_8.peg. MetaNetX MNXR4114.
- S-Adenosyl-L-methionine + Precorrin 4 -> S-Adenosyl-L-homocysteine + H+ + Precorrin 5 in the cytoplasm. precorrin-4 C11-methyltransferase (EC 2.1.1.133), encoded by 32042.3.3123.peg. MetaNetX MNXR4113.
- S-Adenosyl-L-methionine + H2O + Precorrin 5 -> Acetate + S-Adenosyl-L-homocysteine + H+ + Precorrin 6A in the cytoplasm. Precorrin 5 <=> Precorrin 6X (EC 2.1.1.152), encoded by 32042.3.3130.peg. MetaNetX MNXR4564.
- H+ + NADPH + Precorrin 6A -> NADP+ + Precorrin 6B in the cytoplasm. precorrin-6A reductase (EC 1.3.1.54), encoded by 32042.3.3137_16.peg. MetaNetX MNXR83575.
- 2 S-Adenosyl-L-methionine + Precorrin 6B -> 2 S-Adenosyl-L-homocysteine + CO2 + 2 H+ + Precorrin 8 in the cytoplasm. precorrin-6Y C5,15-methyltransferase (decarboxylating) (EC 2.1.1.132), encoded by 32042.3.3136_22_18.peg. MetaNetX MNXR82040.
- H+ + Precorrin 8 -> Hydrogenobyrinate in the cytoplasm. precorrin-8X methylmutase (EC 5.4.1.2), encoded by 32042.3.3134_25.peg. MetaNetX MNXR83577.
- 2 ATP + 2 L-glutamine + H2O + Hydrogenobyrinate -> 2 ADP + 2 L-glutamate + H+ + Hydrogenobyrinate a,c diamide + Diphosphate in the cytoplasm. Hydrogenobyrinate  <=> Hydrogenobyrinate a,c diamide (EC 6.3.5.9, 6.3.5.11), encoded by 32042.3.2768_28.peg. MetaNetX MNXR69835.
- ATP + Co2+ + H2O + Hydrogenobyrinate a,c diamide -> ADP + Cob(II)yrinate a,c diamide + 3 H+ + phosphate in the cytoplasm. cobaltochelatase (EC 6.6.1.2), encoded by 32042.3.3126_49.peg or 32042.3.3128_48.peg or 32042.3.3129_47.peg. MetaNetX MNXR82024.
- 2 Cob(II)yrinate a,c diamide + NADH -> 2 Cob(I)yrinate a,c diamide + H+ + NAD+ in the cytoplasm. cob(II)yrinic acid a,c-diamide reductase (EC 1.16.8.1), encoded by PSTZOBELL_RS13820. MetaNetX MNXR71302.
- ATP + Cob(I)yrinate a,c diamide + H+ -> Adenosyl cobyrinate diamide + triphosphate(5-) in the cytoplasm. cob(I)yrinic acid a,c-diamide adenosyltransferase (EC 2.5.1.17), encoded by 32042.3.2767_29.peg or 32042.3.2984_30.peg. MetaNetX MNXR82082.
- Adenosyl cobyrinate diamide + 4 ATP + 4 L-glutamine + 4 H2O -> adenosyl-cobyric acid + 4 ADP + 4 L-glutamate + 4 H+ + 4 phosphate in the cytoplasm. adenosylcobyric acid synthase (glutamine-hydrolysing) (EC 6.3.5.10), encoded by 32042.3.2773.peg. MetaNetX MNXR81554.
- adenosyl-cobyric acid + D-1-Aminopropan-2-ol O-phosphate + ATP -> Adenosyl cobinamide phosphate + ADP + H+ + phosphate in the cytoplasm. adenosylcobinamide-phosphate synthase (EC 6.3.1.10), encoded by 32042.3.2771_33.peg. MetaNetX MNXR469.
- dihydrosirohydrochlorin + NAD+ -> H+ + NADH + sirohydrochlorin in the cytoplasm. sirohydrochlorin dehydrogenase (NAD) (EC 1.3.1.76, 2.1.1.107), encoded by 32042.3.1675_1_2.peg or 32042.3.1675_1_2.peg or 32042.3.183_2.peg or 32042.3.614_2.peg. MetaNetX MNXR69898.
- Fe2+ + sirohydrochlorin -> 3 H+ + Siroheme in the cytoplasm. sirohydrochlorin ferrochelatase (EC 2.1.1.107, 1.3.1.76, 4.99.1.4), encoded by PSTZOBELL_RS08380 or PSTZOBELL_RS00975. MetaNetX MNXR69900.
- cobalt-precorrin 6 + H+ + NADPH -> cobalt-dihydro-precorrin 6 + NADP+ in the cytoplasm. precorrin-6A reductase (EC 1.3.1.54), encoded by 32042.3.3137_16.peg. MetaNetX MNXR82030.
- 2 S-Adenosyl-L-methionine + cobalt-dihydro-precorrin 6 -> 2 S-Adenosyl-L-homocysteine + CO2 + cobalt-precorrin 8 + H+ in the cytoplasm. precorrin-6Y C5,15-methyltransferase (decarboxylating) (EC 2.1.1.132), encoded by 32042.3.3136_22_18.peg. MetaNetX MNXR71639.
- cobalt-precorrin 8 <-> Cobyrinate in the cytoplasm. precorrin-8X methylmutase (EC 5.4.1.2), encoded by 32042.3.3134_25.peg. MetaNetX MNXR82041.
- 2 ATP + Cobyrinate + 2 L-glutamine + H2O -> 2 ADP + Cob(II)yrinate a,c diamide + 2 L-glutamate + H+ + Diphosphate in the cytoplasm. Cob(II)yrinate a,c-diamide synthase (glutamine-hydrolysing) (EC 6.3.1.-), encoded by 32042.3.2768_28.peg. MetaNetX MNXR82083.
- 2 S-Adenosyl-L-methionine + Coproporphyrinogen III -> 2 CO2 + 2 5-Deoxyadenosine + 2 L-methionine + Protoporphyrinogen IX in the cytoplasm. Oxygen Independent coproporphyrinogen-III oxidase (EC 1.3.99.22), encoded by PSTZOBELL_RS18725 or PSTZOBELL_RS17350 or PSTZOBELL_RS07345. MetaNetX MNXR1273.
- 3 Fumarate + Protoporphyrinogen IX -> Protoporphyrin + 3 Succinate in the cytoplasm. protoporphyrinogen oxidase (anaerobic) (EC 1.3.3.4), no gene assigned. MetaNetX MNXR69778.
- N1-(5-Phospho-alpha-D-ribosyl)-5,6-dimethylbenzimidazole + H2O -> phosphate + N1-(alpha-D-ribosyl)-5,6-dimethylbenzimidazole in the cytoplasm. alpha-ribazole 5-phosphate phosphatase (EC 3.1.3.-), encoded by PSTZOBELL_RS13855. MetaNetX MNXR4671.
- H+ + L-Threonine O-3-phosphate -> D-1-Aminopropan-2-ol O-phosphate + CO2 in the cytoplasm. threonine-phosphate decarboxylase (EC 4.1.1.81), encoded by 32042.3.2772.peg. MetaNetX MNXR5061.

Genes: 32042.3.2774_35.peg, 32042.3.2771_33.peg, 32042.3.2773.peg, PSTZOBELL_RS13845, 32042.3.2777_38.peg, PSTZOBELL_RS13810, 32042.3.3126_49.peg, 32042.3.3128_48.peg, 32042.3.3129_47.peg, 32042.3.3132_7_8.peg, 32042.3.3136_22_18.peg, 32042.3.3137_16.peg, 32042.3.3134_25.peg, PSTZOBELL_RS18725, PSTZOBELL_RS17350, PSTZOBELL_RS07345, 32042.3.2767_29.peg, 32042.3.2984_30.peg, PSTZOBELL_RS13820, 32042.3.2768_28.peg, PSTZOBELL_RS08380, PSTZOBELL_RS00975, PSTZOBELL_RS03075, 32042.3.3123.peg, 32042.3.3133.peg, 32042.3.3135_40.peg, 32042.3.3130.peg, PSTZOBELL_RS13855, 32042.3.1675_1_2.peg, 32042.3.183_2.peg, 32042.3.614_2.peg, 32042.3.2772.peg